Nitrotoluene degradation - Vibrio sp. sp1
KEGG pathway vip00633
Organism: Vibrio sp. sp1 (Prokaryotes > Bacteria > other Gammaproteobacteria > Vibrio)
Genes are placed on KEGG's reference pathway by orthology. The organism may not use every step.
Class: Metabolism > Xenobiotics biodegradation and metabolism

Reactions
- Trinitrotoluene => 4-Hydroxylamino-2,6-dinitrotoluene. Trinitrotoluene + 2 NADPH + 2 H+ <=> 4-Hydroxylamino-2,6-dinitrotoluene + 2 NADP+ + H2O (R08014, EC 1.-.-.-). Catalysed by nitroreductase / dihydropteridine reductase: H9L11_17985; N-ethylmaleimide reductase: H9L11_08565, H9L11_21675, H9L11_23430.
- Trinitrotoluene => 4-Hydroxylamino-2,6-dinitrotoluene. Trinitrotoluene + 2 NADH + 2 H+ <=> 4-Hydroxylamino-2,6-dinitrotoluene + 2 NAD+ + H2O (R08017, EC 1.-.-.-). Catalysed by nitroreductase / dihydropteridine reductase: H9L11_17985; N-ethylmaleimide reductase: H9L11_08565, H9L11_21675, H9L11_23430.
- Trinitrotoluene => 2-Hydroxylamino-4,6-dinitrotoluene. Trinitrotoluene + 2 NADH + 2 H+ <=> 2-Hydroxylamino-4,6-dinitrotoluene + 2 NAD+ + H2O (R08042, EC 1.-.-.-). Catalysed by nitroreductase / dihydropteridine reductase: H9L11_17985; N-ethylmaleimide reductase: H9L11_08565, H9L11_21675, H9L11_23430.
